# Flagellar assembly - Burkholderia plantarii PG1
KEGG pathway bgp02040
Organism: Burkholderia plantarii PG1 (Prokaryotes > Bacteria > Betaproteobacteria > Burkholderia)
Genes are placed on KEGG's reference pathway by orthology. The organism may not use every step.
Class: Cellular Processes > Cell motility

[Genes]
* fliE1 (BGL_1c13870): flagellar hook-basal body complex subunit FliE [K02408]
* fliE2 (BGL_1c35350): flagellar hook-basal body complex subunit FliE [K02408]
* fliF1 (BGL_1c13860): flagellar M-ring protein FliF [K02409]
* fliF2 (BGL_1c35360): flagellar M-ring protein FliF [K02409]
* fliG (BGL_1c35370): flagellar motor switch protein FliG [K02410]
* BGL_1c13840: hypothetical protein [K02411]
* fliH (BGL_1c35380): flagellar assembly protein FliH [K02411]
* fliI1 (BGL_1c13830): flagellar protein export ATPase FliI [K02412; EC 7.4.2.8]
* fliI2 (BGL_1c35390): flagellar protein export ATPase FliI [K02412; EC 7.4.2.8]
* fliJ (BGL_1c35400): flagellar export protein FliJ [K02413]
* fliK (BGL_1c35410): flagellar hook-length control protein FliK [K02414]
* fliL (BGL_1c00200): flagellar basal body-associated protein FliL [K02415]
* fliM1 (BGL_1c00190): flagellar motor switch protein FliM [K02416]
* fliN1 (BGL_1c00180): flagellar motor switch protein FliN [K02417]
* fliN2 (BGL_1c13790): flagellar motor switch protein FliN [K02417]
* fliO (BGL_1c00170): flagellar biosynthesis protein FliO [K02418]
* fliP1 (BGL_1c00160): flagellar biosynthetic protein FliP [K02419]
* fliP2 (BGL_1c13780): flagellar biosynthetic protein FliP [K02419]
* fliQ1 (BGL_1c00150): flagellar biosynthetic protein FliQ [K02420]
* fliQ2 (BGL_1c13980): flagellar biosynthetic protein FliQ [K02420]
* fliR1 (BGL_1c00140): flagellar biosynthetic protein FliR [K02421]
* fliR2 (BGL_1c13970): flagellar biosynthetic protein FliR [K02421]
* flhA1 (BGL_1c01710): flagellar biosynthesis protein FlhA [K02400]
* flhA2 (BGL_1c13950): flagellar biosynthesis protein FlhA [K02400]
* flhB1 (BGL_1c01700): flagellar biosynthetic protein FlhB [K02401]
* flhB2 (BGL_1c13960): flagellar biosynthetic protein FlhB [K02401]
* flgA (BGL_1c35030): flagellar basal body P-ring biosynthesisprotein FlgA [K02386]
* flgB1 (BGL_1c13890): flagellar basal-body rod protein FlgB [K02387]
* flgB2 (BGL_1c35020): flagellar basal-body rod protein FlgB [K02387]
* flgC1 (BGL_1c13880): flagellar basal-body rod protein FlgC [K02388]
* flgC2 (BGL_1c35010): flagellar basal-body rod protein FlgC [K02388]
* flgD1 (BGL_1c13820): flagellar basal body rod modification protein FlgD [K02389]
* flgD2 (BGL_1c35000): flagellar hook capping protein FlgD [K02389]
* flgE1 (BGL_1c13810): flagellar hook protein FlgE [K02390]
* flgE2 (BGL_1c34990): flagellar hook protein FlgE [K02390]
* flgF1 (BGL_1c13940): flagellar basal-body rod protein FlgF [K02391]
* flgF2 (BGL_1c34980): flagellar basal-body rod protein FlgF [K02391]
* flgG1 (BGL_1c13930): flagellar basal-body rod protein FlgG [K02392]
* flgG2 (BGL_1c34970): flagellar basal-body rod protein FlgG [K02392]
* flgH1 (BGL_1c13910): flagellar L-ring protein FlgH [K02393]
* flgH2 (BGL_1c34960): flagellar L-ring protein FlgH [K02393]
* flgI1 (BGL_1c13900): flagellar P-ring protein FlgI [K02394]
* flgI2 (BGL_1c34950): flagellar P-ring protein FlgI [K02394]
* flgJ (BGL_1c34940): flagellar rod assembly protein/muramidaseFlgJ [K02395]
* flgK (BGL_1c34920): flagellar hook-associated protein FlgK [K02396]
* flgL (BGL_1c34910): flagellar hook-associated protein FlgL [K02397]
* fliC (BGL_1c01470): flagellin FliC [K02406]
* fliD (BGL_1c01460): flagellin FliD [K02407]
* fliS (BGL_1c35340): flagellar protein FliS [K02422]
* BGL_1c01450: hypothetical protein [K02423]
* BGL_1c35330: hypothetical protein [K02423]
* motA1 (BGL_1c01560): chemotaxis protein MotA [K02556]
* motA2 (BGL_1c23750): chemotaxis protein MotA [K02556]
* motB1 (BGL_1c01570): chemotaxis protein MotB [K02557]
* motB2 (BGL_1c23760): chemotaxis protein MotB [K02557]
* flgM (BGL_1c35040): negative regulator of flagellin synthesis [K02398]
* flgN (BGL_1c35050): flagellar biosynthesis chaperon protein FlgN [K02399]
* BGL_1c16580: ABC transporter, extracellular solute-binding protein, family 3 [K02424]
* rpoD (BGL_2c21380): RNA polymerase sigma factor [K03086]
* flhD (BGL_1c01540): flagellar transcriptional activator FlhD [K02403]
* flhC (BGL_1c01550): flagellar transcriptional activator FlhC [K02402]
* BGL_1c12660: DNA-directed RNA polymerase subunit N [K03092]
* BGL_1c32900: RNA polymerase sigma-54 factor [K03092]
* fliA1 (BGL_1c01740): RNA polymerase, sigma factor FliA [K02405]
* fliA2 (BGL_1c13770): RNA polymerase, sigma factor FliA [K02405]
